bin31.fa_assembly.RAST.mdl (vicru93/Community-scale-metabolic-modelling-in-AD): Glycolysis / Gluconeogenesis
Organism: an organism or community that the file does not name
12 reactions and 39 genes.
The model file names no subsystems; reactions are grouped by the subsystem or pathway that their identifiers have in BiGG, VMH, KEGG or MetaCyc, so a group may be only a fragment of its pathway.

1. 2-Phospho-D-glycerate 2,3-phosphomutase, EC 5.4.2.11, 5.4.2.12, 5.4.2.1
   2-Phospho-D-glycerate ⇌ 3-Phosphoglycerate  (cytosol)
   Genes: bin31.fa_assembly.RAST.CDS.894 and bin31.fa_assembly.RAST.CDS.894_mRNA and bin31.fa_assembly.RAST.CDS.851_mRNA and bin31.fa_assembly.RAST.CDS.851
   Rhea 15904; KEGG R01518; MetaNetX MNXR102547, MNXR133115

2. Ethanol:NAD+ oxidoreductase, EC 1.1.1.71, 1.1.1.1
   NAD + Ethanol ⇌ NADH + H+ + Acetaldehyde  (cytosol)
   Genes: bin31.fa_assembly.RAST.CDS.992
   Rhea 25293; KEGG R00754; MetaNetX MNXR95725

3. 2-phospho-D-glycerate hydro-lyase (phosphoenolpyruvate-forming), EC 4.2.1.11
   2-Phospho-D-glycerate ⇌ H2O + Phosphoenolpyruvate  (cytosol)
   Genes: bin31.fa_assembly.RAST.CDS.801 and bin31.fa_assembly.RAST.CDS.801_mRNA
   Rhea 10167; KEGG R00658; MetaNetX MNXR97932

4. Acetate:CoA ligase (AMP-forming), EC 6.2.1.1
   ATP + CoA + Acetate → PPi + AMP + Acetyl-CoA + H+  (cytosol)
   Genes: bin31.fa_assembly.RAST.CDS.129 and bin31.fa_assembly.RAST.CDS.461 and bin31.fa_assembly.RAST.CDS.129_mRNA and bin31.fa_assembly.RAST.CDS.1946_mRNA and bin31.fa_assembly.RAST.CDS.461_mRNA and bin31.fa_assembly.RAST.CDS.1946
   Rhea 23179; KEGG R00235; MetaNetX MNXR95413

5. alpha-D-Glucose 1-phosphate 1,6-phosphomutase, EC 5.4.2.2, 5.4.2.5
   Glucose-1-phosphate ⇌ D-glucose-6-phosphate  (cytosol)
   Genes: bin31.fa_assembly.RAST.CDS.456 and bin31.fa_assembly.RAST.CDS.1734
   Rhea 23539; KEGG R08639, R00959; MetaNetX MNXR140129, MNXR102528

6. pyruvate:ferredoxin 2-oxidoreductase (CoA-acetylating), EC 1.2.7.-, 1.2.7.1
   CoA + Pyruvate + 2 Oxidizedferredoxin → CO2 + Acetyl-CoA + H+ + 2 Reducedferredoxin  (cytosol)
   Genes: (bin31.fa_assembly.RAST.CDS.2093 and bin31.fa_assembly.RAST.CDS.2094_mRNA and bin31.fa_assembly.RAST.CDS.2091_mRNA and bin31.fa_assembly.RAST.CDS.2093_mRNA and bin31.fa_assembly.RAST.CDS.2092 and bin31.fa_assembly.RAST.CDS.2091 and bin31.fa_assembly.RAST.CDS.2092_mRNA and bin31.fa_assembly.RAST.CDS.2094) or (bin31.fa_assembly.RAST.CDS.465 and bin31.fa_assembly.RAST.CDS.739 and bin31.fa_assembly.RAST.CDS.464) or (bin31.fa_assembly.RAST.CDS.738 and bin31.fa_assembly.RAST.CDS.466 and bin31.fa_assembly.RAST.CDS.464) or (bin31.fa_assembly.RAST.CDS.463 and bin31.fa_assembly.RAST.CDS.465 and bin31.fa_assembly.RAST.CDS.737)
   KEGG R01196; MetaNetX MNXR103066

7. phosphoglucose mutase, EC 5.4.2.2
   Glucose-1-phosphate ⇌ 6-O-phosphonato-alpha-D-glucopyranose  (cytosol)
   Genes: bin31.fa_assembly.RAST.CDS.456 and bin31.fa_assembly.RAST.CDS.1734
   KEGG R00959

8. D-Glyceraldehyde-3-phosphate:NAD+ oxidoreductase(phosphorylating), EC 1.2.1.12, 1.2.1.59
   NAD + Phosphate + Glyceraldehyde3-phosphate ⇌ NADH + H+ + 1,3-Bisphospho-D-glycerate  (cytosol)
   Genes: bin31.fa_assembly.RAST.CDS.309 and bin31.fa_assembly.RAST.CDS.309_mRNA
   Rhea 10303; KEGG R01061; MetaNetX MNXR100040

9. 3-Phospho-D-glyceroyl phosphate phosphohydrolase, EC 3.6.1.7
   H2O + 1,3-Bisphospho-D-glycerate → Phosphate + H+ + 3-Phosphoglycerate  (cytosol)
   Genes: bin31.fa_assembly.RAST.CDS.1095
   KEGG R01515; MetaNetX MNXR141892, MNXR95410

10. D-Glyceraldehyde-3-phosphate:NADP+ oxidoreductase(phosphorylating), EC 1.2.1.59, 1.2.1.13
   NADPH + H+ + 1,3-Bisphospho-D-glycerate → NADP + Phosphate + Glyceraldehyde3-phosphate  (cytosol)
   Genes: bin31.fa_assembly.RAST.CDS.309 and bin31.fa_assembly.RAST.CDS.309_mRNA
   Rhea 10298; KEGG R01063; MetaNetX MNXR100041

11. pyruvate:thiamin diphosphate acetaldehydetransferase (decarboxylating), EC 2.2.1.6, 4.1.1.1, 1.2.4.1
   Pyruvate + TPP + H+ → CO2 + 2-Hydroxyethyl-ThPP  (cytosol)
   Genes: (bin31.fa_assembly.RAST.CDS.1080 and bin31.fa_assembly.RAST.CDS.1080_mRNA) or (bin31.fa_assembly.RAST.CDS.1079_mRNA and bin31.fa_assembly.RAST.CDS.130 and bin31.fa_assembly.RAST.CDS.1079 and bin31.fa_assembly.RAST.CDS.130_mRNA)
   KEGG R00014; MetaNetX MNXR102428

12. rxn00544, EC 4.1.1.1
   2-Hydroxyethyl-ThPP → TPP + Acetaldehyde  (cytosol)
   KEGG R00755; MetaNetX MNXR102421

Genes: bin31.fa_assembly.RAST.CDS.309, bin31.fa_assembly.RAST.CDS.309_mRNA, bin31.fa_assembly.RAST.CDS.894, bin31.fa_assembly.RAST.CDS.894_mRNA, bin31.fa_assembly.RAST.CDS.851_mRNA, bin31.fa_assembly.RAST.CDS.851, bin31.fa_assembly.RAST.CDS.1095, bin31.fa_assembly.RAST.CDS.992, bin31.fa_assembly.RAST.CDS.1080, bin31.fa_assembly.RAST.CDS.1080_mRNA, bin31.fa_assembly.RAST.CDS.1079_mRNA, bin31.fa_assembly.RAST.CDS.130, bin31.fa_assembly.RAST.CDS.1079, bin31.fa_assembly.RAST.CDS.130_mRNA, bin31.fa_assembly.RAST.CDS.801, bin31.fa_assembly.RAST.CDS.801_mRNA, bin31.fa_assembly.RAST.CDS.129, bin31.fa_assembly.RAST.CDS.461, bin31.fa_assembly.RAST.CDS.129_mRNA, bin31.fa_assembly.RAST.CDS.1946_mRNA, bin31.fa_assembly.RAST.CDS.461_mRNA, bin31.fa_assembly.RAST.CDS.1946, bin31.fa_assembly.RAST.CDS.456, bin31.fa_assembly.RAST.CDS.1734, bin31.fa_assembly.RAST.CDS.2093, bin31.fa_assembly.RAST.CDS.2094_mRNA, bin31.fa_assembly.RAST.CDS.2091_mRNA, bin31.fa_assembly.RAST.CDS.2093_mRNA, bin31.fa_assembly.RAST.CDS.2092, bin31.fa_assembly.RAST.CDS.2091, bin31.fa_assembly.RAST.CDS.2092_mRNA, bin31.fa_assembly.RAST.CDS.2094, bin31.fa_assembly.RAST.CDS.465, bin31.fa_assembly.RAST.CDS.739, bin31.fa_assembly.RAST.CDS.464, bin31.fa_assembly.RAST.CDS.738, bin31.fa_assembly.RAST.CDS.466, bin31.fa_assembly.RAST.CDS.463, bin31.fa_assembly.RAST.CDS.737